Threonine and Lysine Metabolism in Alloprevotella tannerae ATCC 51259
Subsystem of EMBL GEMs Alloprevotella tannerae ATCC 51259, a genome-scale metabolic model of Alloprevotella tannerae ATCC 51259. It holds 9 reactions and 6 genes.
The model file names no subsystems; reactions are grouped by the subsystem or pathway that their identifiers have in BiGG, VMH, KEGG or MetaCyc, so a group may be only a fragment of its pathway.

1. Aspartate-semialdehyde dehydrogenase, EC 1.2.1.11
   L-Aspartate 4-semialdehyde + NADP+ + Phosphate <=> 4-Phospho-L-aspartate + H+ + NADPH  (cytosol)
   Genes: GCWU000325_RS02795

2. Aspartate kinase, EC 2.7.2.4
   L-Aspartate + ATP <=> 4-Phospho-L-aspartate + ADP  (cytosol)
   Genes: GCWU000325_RS10430

3. L-allo-threonine dehydrogenase, EC 1.1.1.381
   L-Allo-threonine + NADP+ <=> L-2-Amino-3-oxobutanoate + H+ + NADPH  (cytosol)
   Genes: WP_006256651.1

4. Dihydrodipicolinate synthase
   L-Aspartate 4-semialdehyde + Pyruvate => 2,3-Dihydrodipicolinate + H+ + 2 H2O  (cytosol)
   Genes: dapA

5. Dihydrodipicolinate reductase (NADPH), EC 1.3.1.26
   2,3-Dihydrodipicolinate + H+ + NADPH => NADP+ + 2,3,4,5-Tetrahydrodipicolinate  (cytosol)
   Genes: dapB

6. Tetrahydrodipicolinate succinylase, EC 2.3.1.117
   H2O + Succinyl-CoA + 2,3,4,5-Tetrahydrodipicolinate => CoA + N-Succinyl-2-L-amino-6-oxoheptanedioate  (cytosol)

7. Succinyldiaminopimelate transaminase, EC 2.6.1.17
   2-Oxoglutarate + N-Succinyl-LL-2,6-diaminoheptanedioate <=> L-Glutamate + N-Succinyl-2-L-amino-6-oxoheptanedioate  (cytosol)

8. Succinyl-diaminopimelate desuccinylase, EC 3.5.1.18
   H2O + N-Succinyl-LL-2,6-diaminoheptanedioate => LL-2,6-Diaminoheptanedioate + Succinate  (cytosol)

9. Diaminopimelate epimerase, EC 5.1.1.7
   LL-2,6-Diaminoheptanedioate <=> Meso-2,6-Diaminoheptanedioate  (cytosol)
   Genes: dapF

Genes: GCWU000325_RS02795, GCWU000325_RS10430, WP_006256651.1, dapF, dapB, dapA